Metabolic pathways - Bos mutus (wild yak) (part 8 of 15)
KEGG pathway bom01100
Organism: Bos mutus (wild yak) (Eukaryotes > Animals > Mammals > Artiodactyla)
Projected from a reference pathway through KEGG orthologs, so not all of it need apply to this organism.

Further reactions:
  Hexadecanoyl-[acp] <=> Hexadecanoic acid. Hexadecanoyl-[acp] + H2O <=> Acyl-carrier protein + Hexadecanoic acid (R01706, EC 2.3.1.85). Catalysed by fatty acid synthase, animal type: FASN.
  Hexadecanoic acid <=> Palmitoyl-CoA. Palmitoyl-CoA + H2O <=> CoA + Hexadecanoic acid (R01274, EC 3.1.2.2, 3.1.2.22). Catalysed by acyl-coenzyme A thioesterase 1/2/4: ACOT4 (102286093), 102286372, 102286649, ACOT2 (102286944); palmitoyl-protein thioesterase: PPT2 (102264883), PPT1 (102280715); acyl-coenzyme A thioesterase 7: ACOT7 (102279443).
  Palmitoyl-CoA + Retinol <=> CoA + Retinyl palmitate (R02367, EC 2.3.1.76). Catalysed by diacylglycerol O-acyltransferase 1: DGAT1; diacylglycerol O-acyltransferase 2-like protein 4: AWAT2 (102275983).
  Links Retinyl palmitate and Hexadecanoic acid + Retinol. Retinyl palmitate + H2O <=> Retinol + Hexadecanoic acid (R02368, EC 3.1.1.-). Catalysed by patatin-like phospholipase domain-containing protein 4: PNPLA4 (102288097).
  Retinol <=> Retinal. Retinol + NAD+ <=> Retinal + NADH + H+ (R02124, EC 1.1.1.1, 1.1.1.105). Catalysed by S-(hydroxymethyl)glutathione dehydrogenase / alcohol dehydrogenase: ADH5 (102283691); retinol dehydrogenase / 3alpha-hydroxysteroid dehydrogenase: DHRS9; 17beta-estradiol 17-dehydrogenase / all-trans-retinol dehydrogenase (NAD+) / 3alpha(17beta)-hydroxysteroid dehydrogenase (NAD+): HSD17B6; alcohol dehydrogenase 1/7: ADH7 (102269619), 102284797; alcohol dehydrogenase 6: ADH6 (102284246); alcohol dehydrogenase 4: ADH4 (102283964); all-trans-retinol dehydrogenase (NAD+): SDR16C5 (102278015); dehydrogenase/reductase SDR family member 7C: DHRS7C (102278385).
  Retinal <=> beta-Carotene. beta-Carotene + Oxygen <=> 2 Retinal (R00032, EC 1.13.11.63). Catalysed by beta-carotene 15,15'-dioxygenase: BCO1 (102266127).
  Retinal <=> Retinoate. Retinal + NAD+ + H2O <=> Retinoate + NADH + H+ (R02123, EC 1.2.1.36). Catalysed by retinal dehydrogenase: ALDH1A2 (102271327), ALDH1A1 (102280344), ALDH1A3 (102284286).
  Retinoate <=> all-trans-4-Hydroxyretinoic acid. Retinoate + [Reduced NADPH---hemoprotein reductase] + Oxygen <=> all-trans-4-Hydroxyretinoic acid + [Oxidized NADPH---hemoprotein reductase] + H2O (R08392, EC 1.14.14.1, 1.14.14.-). Catalysed by cytochrome P450 family 1 subfamily A1: CYP1A1 (102283235); cytochrome P450 family 1 subfamily A2: CYP1A2; cytochrome P450 family 2 subfamily A: 102281503; cytochrome P450 family 2 subfamily B: 102282243, 102287777; cytochrome P450 family 2 subfamily C: 102266046, 102266325, 102268262, 102279786, 102280731, 102282716, 102285833; cytochrome P450 family 2 subfamily S1: CYP2S1 (102282525); cytochrome P450 family 2 subfamily W1: CYP2W1 (102265968); cytochrome P450 family 3 subfamily A: 102284132, 102284405, 102284686, 102284966; cytochrome P450 family 26 subfamily A: CYP26A1 (102266920); cytochrome P450 family 26 subfamily B: CYP26B1 (102272258); cytochrome P450 family 26 subfamily C: CYP26C1 (102270163).
  Retinal <=> Retinoate. Retinal + Oxygen + H2O <=> Retinoate + Hydrogen peroxide (R02125, EC 1.2.3.1). Catalysed by aldehyde oxidase: AOX1 (102272565), 102281032, 102283927.
  Links Retinol and Retinyl ester. Acyl-CoA + Retinol <=> CoA + Retinyl ester (R02366, EC 2.3.1.76). Catalysed by diacylglycerol O-acyltransferase 1: DGAT1; diacylglycerol O-acyltransferase 2-like protein 4: AWAT2.
  Links Retinyl ester and 11-cis-Retinol. Retinyl ester + H2O <=> 11-cis-Retinol + Fatty acid (R08388, EC 3.1.1.64). Catalysed by retinoid isomerohydrolase / lutein isomerase: RPE65 (102280727).
  11-cis-Retinol <=> 11-cis-Retinyl palmitate. Palmitoyl-CoA + 11-cis-Retinol <=> CoA + 11-cis-Retinyl palmitate (R08381, EC 2.3.1.76). Catalysed by diacylglycerol O-acyltransferase 1: DGAT1.
  11-cis-Retinol <=> 11-cis-Retinyl palmitate. Palmitoylphosphatidylcholine + 11-cis-Retinol <=> 11-cis-Retinyl palmitate + 2-Acyl-sn-glycero-3-phosphocholine (R08389, EC 2.3.1.135). Catalysed by phosphatidylcholine-retinol O-acyltransferase: LRAT (102264381).
  Retinol <=> Retinal. Retinol + NADP+ <=> Retinal + NADPH + H+ (R08379, EC 1.1.1.300, 1.1.1.-). Catalysed by short-chain dehydrogenase/reductase 3: DHRS3 (102265772); dehydrogenase/reductase SDR family member 4: 102264512; retinol dehydrogenase 8: RDH8 (102277379); retinol dehydrogenase 10: RDH10 (102268385); retinol dehydrogenase 11: RDH11 (102270801); retinol dehydrogenase 12: RDH12 (102271090); retinol dehydrogenase 13: RDH13 (102270792).
  Links Retinol and Retinyl ester. Phosphatidylcholine + Retinol <=> 2-Acyl-sn-glycero-3-phosphocholine + Retinyl ester (R08387, EC 2.3.1.135). Catalysed by phosphatidylcholine-retinol O-acyltransferase: LRAT.
  CoA <=> Acyl-carrier protein. CoA + Apo-[acyl-carrier protein] <=> Adenosine 3',5'-bisphosphate + Acyl-carrier protein (R01625, EC 2.7.8.-). Catalysed by 4'-phosphopantetheinyl transferase: AASDHPPT (102268127).
  Pantetheine 4'-phosphate <=> Dephospho-CoA. Dephospho-CoA + H2O <=> Pantetheine 4'-phosphate + AMP (R03036, EC 3.6.1.9). Catalysed by ectonucleotide pyrophosphatase/phosphodiesterase family member 1/3: ENPP1 (102266516), ENPP3 (102266801).
  Acetyl-CoA <=> Malonyl-CoA. Malonyl-CoA <=> Acetyl-CoA + CO2 (R00233, EC 4.1.1.9). Catalysed by malonyl-CoA decarboxylase: MLYCD (102287264).
  Malonyl-CoA <=> Very-long-chain 3-oxoacyl-CoA. Very-long-chain acyl-CoA + Malonyl-CoA <=> Very-long-chain 3-oxoacyl-CoA + CO2 + CoA (R10825, EC 2.3.1.199). Catalysed by elongation of very long chain fatty acids protein 6: ELOVL6; elongation of very long chain fatty acids protein 2: ELOVL2 (102274409); elongation of very long chain fatty acids protein 5: ELOVL5 (102272645); elongation of very long chain fatty acids protein 1: ELOVL1 (102285922); elongation of very long chain fatty acids protein 3: ELOVL3 (102275177); elongation of very long chain fatty acids protein 4: 102274011, ELOVL4 (102284782); elongation of very long chain fatty acids protein 7: ELOVL7 (102264723).
  Acetoacetyl-CoA <=> Acetoacetate. Succinyl-CoA + Acetoacetate <=> Succinate + Acetoacetyl-CoA (R00410, EC 2.8.3.5). Catalysed by 3-oxoacid CoA-transferase: 102265878, OXCT1 (102268028), OXCT2 (102282768), OXCT2 (102283259).
  Acetoacetyl-CoA <=> Acetoacetate. ATP + Acetoacetate + CoA <=> AMP + Diphosphate + Acetoacetyl-CoA (R01357, EC 6.2.1.16). Catalysed by acetoacetyl-CoA synthetase: AACS (102287249).
  Cholesterol <=> Cholesterol sulfate. Cholesterol + Sulfate <=> Cholesterol sulfate + H2O (R08941, EC 3.1.6.2). Catalysed by steryl-sulfatase: STS (102264589).
  Cholesterol <=> Cholesterol sulfate. Cholesterol + 3'-Phosphoadenylyl sulfate <=> Cholesterol sulfate + Adenosine 3',5'-bisphosphate (R08977, EC 2.8.2.2). Catalysed by alcohol sulfotransferase: SULT2B1 (102284976).
  3alpha,7alpha-Dihydroxy-5beta-cholestane <=> 3alpha,7alpha,12alpha-Trihydroxy-5beta-cholestane. 3alpha,7alpha-Dihydroxy-5beta-cholestane + [Reduced NADPH---hemoprotein reductase] + Oxygen <=> 3alpha,7alpha,12alpha-Trihydroxy-5beta-cholestane + [Oxidized NADPH---hemoprotein reductase] + H2O (R07204, EC 1.14.14.139). Catalysed by sterol 12-alpha-hydroxylase: CYP8B1.
  Chenodeoxycholoyl-CoA <=> Chenodeoxycholate. Chenodeoxycholoyl-CoA + AMP + Diphosphate <=> Chenodeoxycholate + CoA + ATP (R08743, EC 6.2.1.7). Catalysed by solute carrier family 27 (fatty acid transporter), member 5: SLC27A5.
  Episterol <=> 5,7,24(28)-Ergostatrienol. Episterol + 2 Ferrocytochrome b5 + Oxygen + 2 H+ <=> 5,7,24(28)-Ergostatrienol + 2 Ferricytochrome b5 + 2 H2O (R07505). Catalysed by Delta7-sterol 5-desaturase: SC5D.
  24-Methylenecholesterol <=> 24-epi-Campesterol. 24-Methylenecholesterol + NADPH + H+ <=> 24-epi-Campesterol + NADP+ (R11096, EC 1.3.1.-). Catalysed by Delta24-sterol reductase: DHCR24.
  beta-Alanine <=> beta-Alanyl-L-lysine. ATP + L-Lysine + beta-Alanine <=> ADP + Orthophosphate + beta-Alanyl-L-lysine (R00910, EC 6.3.2.11). Catalysed by carnosine synthase: CARNS1 (102288119).
  beta-Alanine <=> Carnosine. ATP + L-Histidine + beta-Alanine <=> ADP + Orthophosphate + Carnosine (R01164, EC 6.3.2.11). Catalysed by carnosine synthase: CARNS1.
  Carnosine <=> beta-Alanyl-N(pi)-methyl-L-histidine. S-Adenosyl-L-methionine + Carnosine <=> S-Adenosyl-L-homocysteine + beta-Alanyl-N(pi)-methyl-L-histidine (R02144, EC 2.1.1.22). Catalysed by carnosine N-methyltransferase: CARNMT1 (102281194).
  beta-Alanine <=> Carnosine. Carnosine + H2O <=> beta-Alanine + L-Histidine (R01166, EC 3.4.13.18, 3.4.13.20). Catalysed by beta-Ala-His dipeptidase: CNDP1 (102267168); cytosolic nonspecific dipeptidase: CNDP2 (102267439).
  beta-Alanine + N(pi)-Methyl-L-histidine <=> beta-Alanyl-N(pi)-methyl-L-histidine. ATP + N(pi)-Methyl-L-histidine + beta-Alanine <=> ADP + Orthophosphate + beta-Alanyl-N(pi)-methyl-L-histidine (R03286, EC 6.3.2.11). Catalysed by carnosine synthase: CARNS1.
  beta-Alanine + N(pi)-Methyl-L-histidine <=> beta-Alanyl-N(pi)-methyl-L-histidine. beta-Alanyl-N(pi)-methyl-L-histidine + H2O <=> beta-Alanine + N(pi)-Methyl-L-histidine (R03288, EC 3.4.13.20). Catalysed by beta-Ala-His dipeptidase: CNDP1.
  3-Oxopropanoate <=> beta-Alanine. beta-Alanine + 2-Oxoglutarate <=> 3-Oxopropanoate + L-Glutamate (R00908, EC 2.6.1.19). Catalysed by 4-aminobutyrate aminotransferase / (S)-3-amino-2-methylpropionate transaminase: ABAT.
  Propanoyl-CoA <=> (S)-Methylmalonyl-CoA. (S)-Methylmalonyl-CoA <=> Propanoyl-CoA + CO2 (R00923, EC 4.1.1.-). Catalysed by ethylmalonyl-CoA/methylmalonyl-CoA decarboxylase: ECHDC1 (102265974).
  Methylmalonate <=> (R)-Methylmalonyl-CoA. Methylmalonate + CoA + ATP <=> (R)-Methylmalonyl-CoA + AMP + Diphosphate (R03383, EC 6.2.1.-). Catalysed by malonyl-CoA/methylmalonyl-CoA synthetase: ACSF3 (102268238).
  Propanoyl-CoA <=> 2-Methylacetoacetyl-CoA. Propanoyl-CoA + Acetyl-CoA <=> CoA + 2-Methylacetoacetyl-CoA (R00927, EC 2.3.1.16). Catalysed by acetyl-CoA acyltransferase 2: ACAA2; acetyl-CoA acyltransferase: HADHB; acetyl-CoA acyltransferase 1: ACAA1.
  Propanoyl-CoA <=> Enzyme N6-(S-propyldihydrolipoyl)lysine. Propanoyl-CoA + Enzyme N6-(dihydrolipoyl)lysine <=> CoA + Enzyme N6-(S-propyldihydrolipoyl)lysine (R10998, EC 2.3.1.168). Catalysed by 2-oxoisovalerate dehydrogenase E2 component (dihydrolipoyl transacylase): DBT.
  2,5-Dichloro-4-oxohex-2-enedioate <=> 2,5-Dichloro-carboxymethylenebut-2-en-4-olide. 2,5-Dichloro-carboxymethylenebut-2-en-4-olide + H2O <=> 2,5-Dichloro-4-oxohex-2-enedioate (R06835, EC 3.1.1.45). Catalysed by carboxymethylenebutenolidase: CMBL (102267603).
  L-Glutamate <=> L-Glutamine. L-Glutamine + H2O <=> L-Glutamate + Ammonia (R00256, EC 3.5.1.2, 6.3.5.5). Catalysed by glutaminase: GLS2 (102279390), GLS (102283226); carbamoyl-phosphate synthase / aspartate carbamoyltransferase / dihydroorotase: CAD.
  2-Oxoglutaramate <=> 2-Oxoglutarate. 2-Oxoglutaramate + H2O <=> 2-Oxoglutarate + Ammonia (R00269, EC 3.5.1.3). Catalysed by omega-amidase: NIT2 (102281677).
  L-Glutamate <=> (S)-1-Pyrroline-5-carboxylate. (S)-1-Pyrroline-5-carboxylate + NAD+ + 2 H2O <=> L-Glutamate + NADH + H+ (R00707, EC 1.2.1.88). Catalysed by 1-pyrroline-5-carboxylate dehydrogenase: ALDH4A1.
  2-Oxoglutarate <=> L-Glutamate. L-Glutamate + NAD+ + H2O <=> 2-Oxoglutarate + Ammonia + NADH + H+ (R00243, EC 1.4.1.3). Catalysed by glutamate dehydrogenase (NAD(P)+): GLUD1.
  Glycine + 2-Oxoglutarate <=> Glyoxylate + L-Glutamate. Glycine + H2O + Oxygen <=> Glyoxylate + Ammonia + Hydrogen peroxide (R00366, EC 1.4.3.3). Catalysed by D-amino-acid oxidase: DAO (102288350).
  Glyoxylate <=> Glycolate. Glycolate + NADP+ <=> Glyoxylate + NADPH + H+ (R00465, EC 1.1.1.79). Catalysed by glyoxylate/hydroxypyruvate reductase: GRHPR.
  Glyoxylate <=> (4R)-4-Hydroxy-2-oxoglutarate. (4R)-4-Hydroxy-2-oxoglutarate <=> Pyruvate + Glyoxylate (R00471, EC 4.1.3.16). Catalysed by 4-hydroxy-2-oxoglutarate aldolase: HOGA1 (102265621).
  (4R)-4-Hydroxy-2-oxoglutarate <=> L-erythro-4-Hydroxyglutamate. L-erythro-4-Hydroxyglutamate + 2-Oxoglutarate <=> (4R)-4-Hydroxy-2-oxoglutarate + L-Glutamate (R05052, EC 2.6.1.1). Catalysed by aspartate aminotransferase, cytoplasmic: GOT1L1, GOT1; aspartate aminotransferase, mitochondrial: GOT2.
  L-erythro-4-Hydroxyglutamate <=> L-1-Pyrroline-3-hydroxy-5-carboxylate. L-1-Pyrroline-3-hydroxy-5-carboxylate + NAD+ + 2 H2O <=> L-erythro-4-Hydroxyglutamate + NADH + H+ (R04444, EC 1.2.1.88). Catalysed by 1-pyrroline-5-carboxylate dehydrogenase: ALDH4A1.
  L-erythro-4-Hydroxyglutamate <=> L-1-Pyrroline-3-hydroxy-5-carboxylate. L-1-Pyrroline-3-hydroxy-5-carboxylate + NADP+ + 2 H2O <=> L-erythro-4-Hydroxyglutamate + NADPH + H+ (R04445, EC 1.2.1.88). Catalysed by 1-pyrroline-5-carboxylate dehydrogenase: ALDH4A1.
  L-erythro-4-Hydroxyglutamate <=> L-4-Hydroxyglutamate semialdehyde. L-erythro-4-Hydroxyglutamate + NADH + H+ <=> L-4-Hydroxyglutamate semialdehyde + NAD+ + H2O (R05051, EC 1.2.1.88). Catalysed by 1-pyrroline-5-carboxylate dehydrogenase: ALDH4A1.
  L-Serine + Glyoxylate <=> Glycine + Hydroxypyruvate. L-Serine + Pyruvate <=> Hydroxypyruvate + L-Alanine (R00585, EC 2.6.1.51). Catalysed by alanine-glyoxylate transaminase / serine-glyoxylate transaminase / serine-pyruvate transaminase: AGXT.
  Pyridoxine <=> Pyridoxine phosphate. ATP + Pyridoxine <=> ADP + Pyridoxine phosphate (R01909, EC 2.7.1.35). Catalysed by pyridoxine kinase: PDXK (102267264).
  Pyridoxine <=> Pyridoxine phosphate. Pyridoxine + Orthophosphate <=> Pyridoxine phosphate + H2O (R01911, EC 3.1.3.74). Catalysed by pyridoxal phosphatase: PDXP (102286951); pyridoxal phosphate phosphatase PHOSPHO2: PHOSPHO2 (102272704).
  Hydroxypyruvate <=> 2-Hydroxy-3-oxopropanoate (R01394, EC 5.3.1.22). Catalysed by hydroxypyruvate isomerase: HYI (102285169).
  Glycine <=> L-2-Amino-3-oxobutanoic acid. Acetyl-CoA + Glycine <=> CoA + L-2-Amino-3-oxobutanoic acid (R00371, EC 2.3.1.29). Catalysed by glycine C-acetyltransferase: GCAT (102283106).
  Glycine <=> L-Threonine. L-Threonine <=> Glycine + Acetaldehyde (R00751, EC 4.1.2.48). Catalysed by threonine aldolase: 102276152.
  L-Threonine <=> L-2-Amino-3-oxobutanoic acid. L-Threonine + NAD+ <=> L-2-Amino-3-oxobutanoic acid + NADH + H+ (R01465, EC 1.1.1.103). Catalysed by threonine 3-dehydrogenase: 102283236.
  L-Aspartate <=> N-Acetyl-L-aspartate. Acetyl-CoA + L-Aspartate <=> CoA + N-Acetyl-L-aspartate (R00487, EC 2.3.1.17). Catalysed by aspartate N-acetyltransferase: ASPNAT (102287615).
  L-Aspartate <=> N-Acetyl-L-aspartate. N-Acetyl-L-aspartate + H2O <=> Acetate + L-Aspartate (R00488, EC 3.5.1.15). Catalysed by aspartoacylase: ASPA (102280618).
  D-Aspartate <=> Oxaloacetate. D-Aspartate + H2O + Oxygen <=> Oxaloacetate + Ammonia + Hydrogen peroxide (R00359, EC 1.4.3.1). Catalysed by D-aspartate oxidase: DDO (102287963).
  Acetate <=> Acetyl-CoA. Acetyl-CoA + H2O <=> CoA + Acetate (R00227, EC 3.1.2.1). Catalysed by acetyl-CoA hydrolase: ACOT12 (102273943).
  Acetate <=> Acetyl adenylate. ATP + Acetate <=> Diphosphate + Acetyl adenylate (R00316, EC 6.2.1.1). Catalysed by acetyl-CoA synthetase: ACSS1, ACSS2.
  Acetyl adenylate <=> Acetyl-CoA. Acetyl adenylate + CoA <=> AMP + Acetyl-CoA (R00236, EC 6.2.1.1). Catalysed by acetyl-CoA synthetase: ACSS1, ACSS2.
  Acetaldehyde <=> Acetate. Acetaldehyde + NAD+ + H2O <=> Acetate + NADH + H+ (R00710, EC 1.2.1.3). Catalysed by aldehyde dehydrogenase (NAD+): ALDH3A2, ALDH2, ALDH1B1; aldehyde dehydrogenase family 9 member A1: ALDH9A1; aldehyde dehydrogenase family 7 member A1: ALDH7A1.
  Acetaldehyde <=> Acetate. Acetaldehyde + NADP+ + H2O <=> Acetate + NADPH + H+ (R00711, EC 1.2.1.5). Catalysed by aldehyde dehydrogenase (NAD(P)+): 102267436, ALDH3A1, 102273352.
  Pyruvate <=> (R)-Lactate. (R)-Lactate + 2 Ferricytochrome c <=> Pyruvate + 2 Ferrocytochrome c + 2 H+ (R00197, EC 1.1.2.4). Catalysed by D-lactate dehydrogenase (cytochrome): LDHD (102287803).
  Acetyl phosphate <=> Acetate. Acetyl phosphate + H2O <=> Acetate + Orthophosphate (R00317, EC 3.6.1.7). Catalysed by acylphosphatase: ACYP2 (102269214), ACYP1 (102274307).
  Pyruvate <=> Acetyl-CoA. Pyruvate + CoA + NAD+ <=> Acetyl-CoA + CO2 + NADH + H+ (R00209, EC 1.2.1.104). Catalysed by pyruvate dehydrogenase E1 component subunit alpha: PDHA1 (102275901), PDHA2 (102286090); pyruvate dehydrogenase E1 component subunit beta: PDHB (102287624); dihydrolipoyl dehydrogenase: DLD; pyruvate dehydrogenase E2 component (dihydrolipoyllysine-residue acetyltransferase): DLAT (102283035).
  Pyruvate <=> (S)-Lactate. (S)-Lactate + NAD+ <=> Pyruvate + NADH + H+ (R00703, EC 1.1.1.27). Catalysed by L-lactate dehydrogenase: LDHB (102265127), LDHC (102274105), LDHA (102274962), LDHAL6B (102282411), 138989167.
  Pyruvate <=> L-Cysteine. L-Cysteine + H2O <=> Hydrogen sulfide + Pyruvate + Ammonia (R00782, EC 4.4.1.1, 4.4.1.13). Catalysed by kynurenine---oxoglutarate transaminase / cysteine-S-conjugate beta-lyase / glutamine---phenylpyruvate transaminase: KYAT3, KYAT1, 102274974; cystathionine gamma-lyase: CTH.
  L-Cystine <=> Thiocysteine. L-Cystine + H2O <=> Pyruvate + Ammonia + Thiocysteine (R02408, EC 4.4.1.1, 4.4.1.13). Catalysed by kynurenine---oxoglutarate transaminase / cysteine-S-conjugate beta-lyase / glutamine---phenylpyruvate transaminase: KYAT3, KYAT1, 102274974; cystathionine gamma-lyase: CTH.
  L-Cysteate <=> 3-Sulfopyruvate. L-Cysteate + 2-Oxoglutarate <=> 3-Sulfopyruvate + L-Glutamate (R02433, EC 2.6.1.1). Catalysed by aspartate aminotransferase, cytoplasmic: GOT1L1, GOT1; aspartate aminotransferase, mitochondrial: GOT2.
  Pyruvate <=> Mercaptopyruvate. Mercaptopyruvate + Thioredoxin <=> Hydrogen sulfide + Pyruvate + Thioredoxin disulfide (R03105, EC 2.8.1.2). Catalysed by thiosulfate/3-mercaptopyruvate sulfurtransferase: MPST (102278933), TST (102279403).
  Mercaptopyruvate <=> L-Cysteine. L-Cysteine + 2-Oxoglutarate <=> Mercaptopyruvate + L-Glutamate (R00895, EC 2.6.1.3). Catalysed by cysteine transaminase: CISD1 (102286754).
  3-Sulfinylpyruvate <=> 3-Sulfino-L-alanine. 3-Sulfino-L-alanine + 2-Oxoglutarate <=> 3-Sulfinylpyruvate + L-Glutamate (R02619, EC 2.6.1.1). Catalysed by aspartate aminotransferase, cytoplasmic: GOT1L1, GOT1; aspartate aminotransferase, mitochondrial: GOT2.
  3-Sulfino-L-alanine <=> L-Cysteine. L-Cysteine + Oxygen <=> 3-Sulfino-L-alanine (R00893, EC 1.13.11.20). Catalysed by cysteine dioxygenase: CDO1 (102270124).
  L-Cysteine + [Enzyme]-cysteine <=> [Enzyme]-S-sulfanylcysteine. [Enzyme]-cysteine + L-Cysteine <=> [Enzyme]-S-sulfanylcysteine + L-Alanine (R07460, EC 2.8.1.7). Catalysed by cysteine desulfurase: NFS1 (102285543).
  3-Sulfino-L-alanine <=> Hypotaurine. 3-Sulfino-L-alanine <=> Hypotaurine + CO2 (R02466, EC 4.1.1.15, 4.1.1.29). Catalysed by glutamate decarboxylase: GAD1, GAD2, 102287268; sulfinoalanine decarboxylase / aspartate 1-decarboxylase: GADL1, CSAD.
  Taurine <=> L-Cysteate. L-Cysteate <=> Taurine + CO2 (R01682, EC 4.1.1.15, 4.1.1.29). Catalysed by glutamate decarboxylase: GAD1, GAD2, 102287268; sulfinoalanine decarboxylase / aspartate 1-decarboxylase: GADL1, CSAD.
  Hypotaurine <=> Taurine. Hypotaurine + NADPH + H+ + Oxygen <=> Taurine + NADP+ + H2O (R12959, EC 1.8.1.-). Catalysed by dimethylaniline monooxygenase (N-oxide forming) / hypotaurine monooxygenase: 102264945, FMO3 (102275445), FMO5 (102275664), 102275918, FMO2 (102276201), FMO1 (102276494), FMO4 (102276938).
  Mercaptopyruvate <=> L-Cysteine. L-Cysteine + 2-Oxoglutarate <=> Mercaptopyruvate + Glutamate (R00896, EC 2.6.1.1). Catalysed by aspartate aminotransferase, cytoplasmic: GOT1L1, GOT1; aspartate aminotransferase, mitochondrial: GOT2.
  Phosphoenolpyruvate <=> Pyruvate. Nucleoside triphosphate + Pyruvate <=> NDP + Phosphoenolpyruvate (R02320, EC 2.7.1.40). Catalysed by pyruvate kinase: PKM; pyruvate kinase isozymes R/L: PKLR.
  Oxaloacetate <=> L-Aspartate. L-Aspartate + H2O + Oxygen <=> Oxaloacetate + Ammonia + Hydrogen peroxide (R00357, EC 1.4.3.2). Catalysed by L-amino-acid oxidase: IL4I1, 102281829.
  2-Oxoglutarate <=> Succinyl-CoA. 2-Oxoglutarate + CoA + NAD+ <=> Succinyl-CoA + CO2 + NADH + H+ (R08549, EC 1.2.1.105). Catalysed by 2-oxoglutarate dehydrogenase E1 component: OGDH, OGDHL; dihydrolipoyl dehydrogenase: DLD; 2-oxoglutarate dehydrogenase E2 component (dihydrolipoamide succinyltransferase): DLST.
  D-Glutamate <=> D-Glutamine. D-Glutamine + H2O <=> D-Glutamate + Ammonia (R01579, EC 3.5.1.2). Catalysed by glutaminase: GLS2, GLS.
  trans,trans-Farnesyl diphosphate <=> Squalene. 2 trans,trans-Farnesyl diphosphate + NADPH + H+ <=> Squalene + 2 Diphosphate + NADP+ (R06223, EC 2.5.1.21). Catalysed by farnesyl-diphosphate farnesyltransferase: FDFT1.
  Lanosterol <=> 4,4-Dimethyl-5alpha-cholesta-8,14,24-trien-3beta-ol. Lanosterol + 6 Reduced ferredoxin + 6 H+ + 3 Oxygen <=> 4,4-Dimethyl-5alpha-cholesta-8,14,24-trien-3beta-ol + Formate + 6 Oxidized ferredoxin + 4 H2O (R12323, EC 1.14.15.36). Catalysed by sterol 14alpha-demethylase: CYP51A1.
  Zymosterol <=> 5alpha-Cholesta-7,24-dien-3beta-ol (R04804, EC 5.3.3.5). Catalysed by cholestenol Delta-isomerase: EBP.
  Desmosterol <=> Cholesterol. Cholesterol + NADP+ <=> Desmosterol + H+ + NADPH (R01457, EC 1.3.1.72). Catalysed by Delta24-sterol reductase: DHCR24.
  7-Dehydrodesmosterol <=> 7-Dehydrocholesterol. 7-Dehydrodesmosterol + NADPH + H+ <=> 7-Dehydrocholesterol + NADP+ (R07507, EC 1.3.1.72). Catalysed by Delta24-sterol reductase: DHCR24.
  Lathosterol <=> 5alpha-Cholesta-7,24-dien-3beta-ol. Lathosterol + NADP+ <=> 5alpha-Cholesta-7,24-dien-3beta-ol + NADPH + H+ (R05703, EC 1.3.1.72). Catalysed by Delta24-sterol reductase: DHCR24.
  2-Methylpropanoyl-CoA <=> 2-Methylprop-2-enoyl-CoA. 2-Methylpropanoyl-CoA + Acceptor <=> 2-Methylprop-2-enoyl-CoA + Reduced acceptor (R02661, EC 1.3.8.1, 1.3.8.5, 1.3.8.7, 1.3.99.-). Catalysed by butyryl-CoA dehydrogenase: ACADS; acyl-CoA dehydrogenase: ACADM; short-chain 2-methylacyl-CoA dehydrogenase: ACADSB; isobutyryl-CoA dehydrogenase: ACAD8 (102269864).
  2-Methylprop-2-enoyl-CoA <=> (S)-3-Hydroxyisobutyryl-CoA. 2-Methylprop-2-enoyl-CoA + H2O <=> (S)-3-Hydroxyisobutyryl-CoA (R04224, EC 4.2.1.17). Catalysed by enoyl-CoA hydratase: ECHS1; enoyl-CoA hydratase / 3-hydroxyacyl-CoA dehydrogenase / 3,2-trans-enoyl-CoA isomerase: EHHADH; enoyl-CoA hydratase / long-chain 3-hydroxyacyl-CoA dehydrogenase: HADHA.
  (S)-3-Hydroxyisobutyryl-CoA <=> (S)-3-Hydroxyisobutyrate. (S)-3-Hydroxyisobutyryl-CoA + H2O <=> CoA + (S)-3-Hydroxyisobutyrate (R05064, EC 3.1.2.4). Catalysed by 3-hydroxyisobutyryl-CoA hydrolase: HIBCH.
  (S)-3-Hydroxyisobutyrate <=> (S)-Methylmalonate semialdehyde. (S)-3-Hydroxyisobutyrate + NAD+ <=> (S)-Methylmalonate semialdehyde + NADH + H+ (R05066, EC 1.1.1.31). Catalysed by 3-hydroxyisobutyrate dehydrogenase: HIBADH (102281836).
  (S)-Methylmalonate semialdehyde <=> Propanoyl-CoA. (S)-Methylmalonate semialdehyde + CoA + NAD+ <=> Propanoyl-CoA + CO2 + NADH + H+ (R00935, EC 1.2.1.27). Catalysed by malonate-semialdehyde dehydrogenase (acetylating) / methylmalonate-semialdehyde dehydrogenase: ALDH6A1.
  (S)-Methylmalonate semialdehyde <=> Methylmalonate. (S)-Methylmalonate semialdehyde + NAD+ + H2O <=> Methylmalonate + NADH + H+ (R03869, EC 1.2.1.3). Catalysed by aldehyde dehydrogenase (NAD+): ALDH3A2, ALDH2, ALDH1B1; aldehyde dehydrogenase family 9 member A1: ALDH9A1; aldehyde dehydrogenase family 7 member A1: ALDH7A1.
  (S)-Methylmalonate semialdehyde <=> Methylmalonate. Methylmalonate + Hydrogen peroxide <=> (S)-Methylmalonate semialdehyde + Oxygen + H2O (R03871, EC 1.2.3.1). Catalysed by aldehyde oxidase: AOX1, 102281032, 102283927.
  (S)-Methylmalonate semialdehyde <=> L-3-Aminoisobutanoate. L-3-Aminoisobutanoate + 2-Oxoglutarate <=> (S)-Methylmalonate semialdehyde + L-Glutamate (R04188, EC 2.6.1.22). Catalysed by 4-aminobutyrate aminotransferase / (S)-3-amino-2-methylpropionate transaminase: ABAT.
  2-Methylpropanoyl-CoA <=> [Dihydrolipoyllysine-residue (2-methylpropanoyl)transferase] S-(2-methylpropanoyl)dihydrolipoyllysine. 2-Methylpropanoyl-CoA + Enzyme N6-(dihydrolipoyl)lysine <=> CoA + [Dihydrolipoyllysine-residue (2-methylpropanoyl)transferase] S-(2-methylpropanoyl)dihydrolipoyllysine (R02662, EC 2.3.1.168). Catalysed by 2-oxoisovalerate dehydrogenase E2 component (dihydrolipoyl transacylase): DBT.
  (9Z,12Z,15Z)-Octadecatrienoic acid <=> Phosphatidylcholine. Phosphatidylcholine + H2O <=> 1-Acyl-sn-glycero-3-phosphocholine + (9Z,12Z,15Z)-Octadecatrienoic acid (R07859, EC 3.1.1.4). Catalysed by secretory phospholipase A2: PLA2G10 (102265754), PLA2G1B (102266640), PLA2G2F (102275072), 102275361, PLA2G5 (102275649), 102275927, 102276213, PLA2G2E (102276506), PLA2G2C (102278743), 102279020, 102279309, PLA2G3 (102283735), PLA2G12B (102283824), PLA2G12A (102287614); phospholipase B1, membrane-associated: PLB1 (102269942); cytosolic phospholipase A2: PLA2G4A (102271639), PLA2G4B (102282019), PLA2G4E (102282579), PLA2G4D (102282862), PLA2G4F (102283142); calcium-independent phospholipase A2: PLA2G6 (102285524); HRAS-like suppressor 3: 102272527, 102272818, PLAAT3 (102282352), 102283673, 102284880.
  Phosphatidylcholine <=> Phosphatidate. Phosphatidylcholine + H2O <=> Phosphatidate + Choline (R01310, EC 3.1.4.4). Catalysed by phospholipase D1/2: PLD1 (102279771), PLD2 (102288325); phospholipase D3/4: PLD4 (102273879), PLD3 (102276338).
  Phosphatidylcholine <=> Phosphatidylserine. Phosphatidylcholine + L-Serine <=> Phosphatidylserine + Choline (R07377). Catalysed by phosphatidylserine synthase 1: PTDSS1 (102282847).
  (9Z,12Z,15Z)-Octadecatrienoic acid <=> Phosphatidylcholine. Phosphatidylcholine + H2O <=> 2-Acyl-sn-glycero-3-phosphocholine + (9Z,12Z,15Z)-Octadecatrienoic acid (R07860, EC 3.1.1.32). Catalysed by HRAS-like suppressor 3: 102272527, 102272818, PLAAT3, 102283673, 102284880.
  Phenylpyruvate <=> 2-Hydroxyphenylacetate. Phenylpyruvate + Oxygen <=> 2-Hydroxyphenylacetate + CO2 (R01372, EC 1.13.11.27). Catalysed by 4-hydroxyphenylpyruvate dioxygenase: HPD.
  Phenylpyruvate <=> 2-Hydroxy-3-phenylpropenoate (R01378, EC 5.3.2.1). Catalysed by phenylpyruvate tautomerase: MIF (138991412).
  L-Phenylalanine <=> Phenylpyruvate. L-Phenylalanine + H2O + Oxygen <=> Phenylpyruvate + Ammonia + Hydrogen peroxide (R00689, EC 1.4.3.2). Catalysed by L-amino-acid oxidase: IL4I1, 102281829.
  Phenylacetic acid <=> Phenylacetaldehyde. Phenylacetaldehyde + NAD+ + H2O <=> Phenylacetic acid + NADH + H+ (R02536, EC 1.2.1.5). Catalysed by aldehyde dehydrogenase (NAD(P)+): 102267436, ALDH3A1, 102273352.
  Phenylacetic acid <=> Phenylacetaldehyde. Phenylacetaldehyde + NADP+ + H2O <=> Phenylacetic acid + NADPH + H+ (R02537, EC 1.2.1.5). Catalysed by aldehyde dehydrogenase (NAD(P)+): 102267436, ALDH3A1, 102273352.
  3-Fumarylpyruvate <=> Fumarate + Pyruvate. 3-Fumarylpyruvate + H2O <=> Fumarate + Pyruvate (R01085, EC 3.7.1.5). Catalysed by acylpyruvate hydrolase: FAHD1 (102283520).
  Gentisate aldehyde <=> 2,5-Dihydroxybenzoate. 2,5-Dihydroxybenzoate + Hydrogen peroxide <=> Gentisate aldehyde + Oxygen + H2O (R02657, EC 1.2.3.1). Catalysed by aldehyde oxidase: AOX1, 102281032, 102283927.
  L-Phenylalanine <=> Phenethylamine. L-Phenylalanine <=> Phenethylamine + CO2 (R00699, EC 4.1.1.28). Catalysed by aromatic-L-amino-acid/L-tryptophan decarboxylase: DDC.
  L-Phenylalanine <=> L-Tyrosine. Tetrahydrobiopterin + L-Phenylalanine + Oxygen <=> Dihydrobiopterin + L-Tyrosine + H2O (R01795, EC 1.14.16.1). Catalysed by phenylalanine-4-hydroxylase: PAH (102273628).
